# Metabolic pathways - Paenisporosarcina cavernae (part 1 of 3)
KEGG pathway paek01100
Organism: Paenisporosarcina cavernae (Prokaryotes > Bacteria > Bacilli > Paenisporosarcina)
Projected from a reference pathway through KEGG orthologs, so not all of it need apply to this organism.
Only part of this genome's gene assignments is listed here.
Class: Pathway map

[Fatty acid biosynthesis, elongation (module M00083, complete in this genome)]
1) Acetyl-[acyl-carrier protein] + Malonyl-[acyl-carrier protein] <=> Acetoacetyl-[acp]. Acetyl-[acyl-carrier protein] + Malonyl-[acyl-carrier protein] <=> Acetoacetyl-[acp] + CO2 + Acyl-carrier protein (R04355, EC 2.3.1.179). Catalysed by 3-oxoacyl-[acyl-carrier-protein] synthase II: fabF (D3873_03640).
2) Acetoacetyl-[acp] <=> (3R)-3-Hydroxybutanoyl-[acyl-carrier protein]. (3R)-3-Hydroxybutanoyl-[acyl-carrier protein] + NADP+ <=> Acetoacetyl-[acp] + NADPH + H+ (R04533, EC 1.1.1.100). Catalysed by 3-oxoacyl-[acyl-carrier protein] reductase: fabG (D3873_04690), D3873_05175, D3873_12100, D3873_12820.
3) (3R)-3-Hydroxybutanoyl-[acyl-carrier protein] <=> But-2-enoyl-[acyl-carrier protein]. (3R)-3-Hydroxybutanoyl-[acyl-carrier protein] <=> But-2-enoyl-[acyl-carrier protein] + H2O (R04428, EC 4.2.1.59). Catalysed by 3-hydroxyacyl-[acyl-carrier-protein] dehydratase: fabZ (D3873_02785).
4) But-2-enoyl-[acyl-carrier protein] <=> Butyryl-[acp]. Butyryl-[acp] + NAD+ <=> But-2-enoyl-[acyl-carrier protein] + NADH + H+ (R04429, EC 1.3.1.9). Catalysed by enoyl-[acyl-carrier protein] reductase I: fabI (D3873_03750). Alternatively: Butyryl-[acp] + NADP+ <=> But-2-enoyl-[acyl-carrier protein] + NADPH + H+ (R04430, EC 1.3.1.10, 1.3.1.104). Catalysed by enoyl-[acyl-carrier protein] reductase I: fabI; enoyl-[acyl-carrier protein] reductase III: fabL (D3873_10330).
5) Butyryl-[acp] + Malonyl-[acyl-carrier protein] <=> 3-Oxohexanoyl-[acp]. Butyryl-[acp] + Malonyl-[acyl-carrier protein] <=> 3-Oxohexanoyl-[acp] + CO2 + Acyl-carrier protein (R04952, EC 2.3.1.179). Catalysed by 3-oxoacyl-[acyl-carrier-protein] synthase II: fabF.
6) 3-Oxohexanoyl-[acp] <=> (3R)-3-Hydroxyhexanoyl-[acyl-carrier protein]. (3R)-3-Hydroxyhexanoyl-[acyl-carrier protein] + NADP+ <=> 3-Oxohexanoyl-[acp] + NADPH + H+ (R04953, EC 1.1.1.100). Catalysed by 3-oxoacyl-[acyl-carrier protein] reductase: fabG, D3873_05175, D3873_12100, D3873_12820.
7) (3R)-3-Hydroxyhexanoyl-[acyl-carrier protein] <=> trans-Hex-2-enoyl-[acp]. (3R)-3-Hydroxyhexanoyl-[acyl-carrier protein] <=> trans-Hex-2-enoyl-[acp] + H2O (R04954, EC 4.2.1.59). Catalysed by 3-hydroxyacyl-[acyl-carrier-protein] dehydratase: fabZ.
8) trans-Hex-2-enoyl-[acp] <=> Hexanoyl-[acp]. Hexanoyl-[acp] + NAD+ <=> trans-Hex-2-enoyl-[acp] + NADH + H+ (R04955, EC 1.3.1.9). Catalysed by enoyl-[acyl-carrier protein] reductase I: fabI. Alternatively: Hexanoyl-[acp] + NADP+ <=> trans-Hex-2-enoyl-[acp] + NADPH + H+ (R04956, EC 1.3.1.10, 1.3.1.104). Catalysed by enoyl-[acyl-carrier protein] reductase I: fabI; enoyl-[acyl-carrier protein] reductase III: fabL.
9) Hexanoyl-[acp] + Malonyl-[acyl-carrier protein] <=> 3-Oxooctanoyl-[acp]. Hexanoyl-[acp] + Malonyl-[acyl-carrier protein] <=> 3-Oxooctanoyl-[acp] + CO2 + Acyl-carrier protein (R04957, EC 2.3.1.179). Catalysed by 3-oxoacyl-[acyl-carrier-protein] synthase II: fabF.
10) 3-Oxooctanoyl-[acp] <=> (3R)-3-Hydroxyoctanoyl-[acyl-carrier protein]. (3R)-3-Hydroxyoctanoyl-[acyl-carrier protein] + NADP+ <=> 3-Oxooctanoyl-[acp] + NADPH + H+ (R04536, EC 1.1.1.100). Catalysed by 3-oxoacyl-[acyl-carrier protein] reductase: fabG, D3873_05175, D3873_12100, D3873_12820.
11) (3R)-3-Hydroxyoctanoyl-[acyl-carrier protein] <=> trans-Oct-2-enoyl-[acp]. (3R)-3-Hydroxyoctanoyl-[acyl-carrier protein] <=> trans-Oct-2-enoyl-[acp] + H2O (R04537, EC 4.2.1.59). Catalysed by 3-hydroxyacyl-[acyl-carrier-protein] dehydratase: fabZ.
12) trans-Oct-2-enoyl-[acp] <=> Octanoyl-[acp]. Octanoyl-[acp] + NAD+ <=> trans-Oct-2-enoyl-[acp] + NADH + H+ (R04958, EC 1.3.1.9). Catalysed by enoyl-[acyl-carrier protein] reductase I: fabI. Alternatively: Octanoyl-[acp] + NADP+ <=> trans-Oct-2-enoyl-[acp] + NADPH + H+ (R04959, EC 1.3.1.10, 1.3.1.104). Catalysed by enoyl-[acyl-carrier protein] reductase I: fabI; enoyl-[acyl-carrier protein] reductase III: fabL.
13) Octanoyl-[acp] + Malonyl-[acyl-carrier protein] <=> 3-Oxodecanoyl-[acp]. Octanoyl-[acp] + Malonyl-[acyl-carrier protein] <=> 3-Oxodecanoyl-[acp] + CO2 + Acyl-carrier protein (R04960, EC 2.3.1.179). Catalysed by 3-oxoacyl-[acyl-carrier-protein] synthase II: fabF.
14) 3-Oxodecanoyl-[acp] <=> (3R)-3-Hydroxydecanoyl-[acyl-carrier protein]. (3R)-3-Hydroxydecanoyl-[acyl-carrier protein] + NADP+ <=> 3-Oxodecanoyl-[acp] + NADPH (R04534, EC 1.1.1.100). Catalysed by 3-oxoacyl-[acyl-carrier protein] reductase: fabG, D3873_05175, D3873_12100, D3873_12820.
15) (3R)-3-Hydroxydecanoyl-[acyl-carrier protein] <=> trans-Dec-2-enoyl-[acp]. (3R)-3-Hydroxydecanoyl-[acyl-carrier protein] <=> trans-Dec-2-enoyl-[acp] + H2O (R04535, EC 4.2.1.59). Catalysed by 3-hydroxyacyl-[acyl-carrier-protein] dehydratase: fabZ.
16) trans-Dec-2-enoyl-[acp] <=> Decanoyl-[acp]. Decanoyl-[acp] + NAD+ <=> trans-Dec-2-enoyl-[acp] + NADH + H+ (R04961, EC 1.3.1.9). Catalysed by enoyl-[acyl-carrier protein] reductase I: fabI. Alternatively: Decanoyl-[acp] + NADP+ <=> trans-Dec-2-enoyl-[acp] + NADPH + H+ (R04962, EC 1.3.1.10, 1.3.1.104). Catalysed by enoyl-[acyl-carrier protein] reductase I: fabI; enoyl-[acyl-carrier protein] reductase III: fabL.
17) Decanoyl-[acp] + Malonyl-[acyl-carrier protein] <=> 3-Oxododecanoyl-[acp]. Decanoyl-[acp] + Malonyl-[acyl-carrier protein] <=> 3-Oxododecanoyl-[acp] + CO2 + Acyl-carrier protein (R04963, EC 2.3.1.179). Catalysed by 3-oxoacyl-[acyl-carrier-protein] synthase II: fabF.
18) 3-Oxododecanoyl-[acp] <=> (3R)-3-Hydroxydodecanoyl-[acyl-carrier protein]. (3R)-3-Hydroxydodecanoyl-[acyl-carrier protein] + NADP+ <=> 3-Oxododecanoyl-[acp] + NADPH + H+ (R04964, EC 1.1.1.100). Catalysed by 3-oxoacyl-[acyl-carrier protein] reductase: fabG, D3873_05175, D3873_12100, D3873_12820.
19) (3R)-3-Hydroxydodecanoyl-[acyl-carrier protein] <=> trans-Dodec-2-enoyl-[acp]. (3R)-3-Hydroxydodecanoyl-[acyl-carrier protein] <=> trans-Dodec-2-enoyl-[acp] + H2O (R04965, EC 4.2.1.59). Catalysed by 3-hydroxyacyl-[acyl-carrier-protein] dehydratase: fabZ.
20) trans-Dodec-2-enoyl-[acp] <=> Dodecanoyl-[acyl-carrier protein]. Dodecanoyl-[acyl-carrier protein] + NAD+ <=> trans-Dodec-2-enoyl-[acp] + NADH + H+ (R04724, EC 1.3.1.9). Catalysed by enoyl-[acyl-carrier protein] reductase I: fabI. Alternatively: Dodecanoyl-[acyl-carrier protein] + NADP+ <=> trans-Dodec-2-enoyl-[acp] + NADPH + H+ (R04725, EC 1.3.1.10, 1.3.1.104). Catalysed by enoyl-[acyl-carrier protein] reductase I: fabI; enoyl-[acyl-carrier protein] reductase III: fabL.
21) Dodecanoyl-[acyl-carrier protein] + Malonyl-[acyl-carrier protein] <=> 3-Oxotetradecanoyl-[acp]. Dodecanoyl-[acyl-carrier protein] + Malonyl-[acyl-carrier protein] <=> 3-Oxotetradecanoyl-[acp] + CO2 + Acyl-carrier protein (R04726, EC 2.3.1.179). Catalysed by 3-oxoacyl-[acyl-carrier-protein] synthase II: fabF.
22) 3-Oxotetradecanoyl-[acp] <=> (3R)-3-Hydroxytetradecanoyl-[acyl-carrier protein]. (3R)-3-Hydroxytetradecanoyl-[acyl-carrier protein] + NADP+ <=> 3-Oxotetradecanoyl-[acp] + NADPH + H+ (R04566, EC 1.1.1.100). Catalysed by 3-oxoacyl-[acyl-carrier protein] reductase: fabG, D3873_05175, D3873_12100, D3873_12820.
23) (3R)-3-Hydroxytetradecanoyl-[acyl-carrier protein] <=> trans-Tetradec-2-enoyl-[acp]. (3R)-3-Hydroxytetradecanoyl-[acyl-carrier protein] <=> trans-Tetradec-2-enoyl-[acp] + H2O (R04568, EC 4.2.1.59). Catalysed by 3-hydroxyacyl-[acyl-carrier-protein] dehydratase: fabZ.
24) trans-Tetradec-2-enoyl-[acp] <=> Tetradecanoyl-[acp]. Tetradecanoyl-[acp] + NAD+ <=> trans-Tetradec-2-enoyl-[acp] + NADH + H+ (R04966, EC 1.3.1.9). Catalysed by enoyl-[acyl-carrier protein] reductase I: fabI. Alternatively: Tetradecanoyl-[acp] + NADP+ <=> trans-Tetradec-2-enoyl-[acp] + NADPH + H+ (R04967, EC 1.3.1.10, 1.3.1.104). Catalysed by enoyl-[acyl-carrier protein] reductase I: fabI; enoyl-[acyl-carrier protein] reductase III: fabL.
25) Tetradecanoyl-[acp] + Malonyl-[acyl-carrier protein] <=> 3-Oxohexadecanoyl-[acp]. Tetradecanoyl-[acp] + Malonyl-[acyl-carrier protein] <=> 3-Oxohexadecanoyl-[acp] + CO2 + Acyl-carrier protein (R04968, EC 2.3.1.179). Catalysed by 3-oxoacyl-[acyl-carrier-protein] synthase II: fabF.
26) 3-Oxohexadecanoyl-[acp] <=> (3R)-3-Hydroxypalmitoyl-[acyl-carrier protein]. (3R)-3-Hydroxypalmitoyl-[acyl-carrier protein] + NADP+ <=> 3-Oxohexadecanoyl-[acp] + NADPH + H+ (R04543, EC 1.1.1.100). Catalysed by 3-oxoacyl-[acyl-carrier protein] reductase: fabG, D3873_05175, D3873_12100, D3873_12820.
27) (3R)-3-Hydroxypalmitoyl-[acyl-carrier protein] <=> trans-Hexadec-2-enoyl-[acp]. (3R)-3-Hydroxypalmitoyl-[acyl-carrier protein] <=> trans-Hexadec-2-enoyl-[acp] + H2O (R04544, EC 4.2.1.59). Catalysed by 3-hydroxyacyl-[acyl-carrier-protein] dehydratase: fabZ.
28) trans-Hexadec-2-enoyl-[acp] <=> Hexadecanoyl-[acp]. Hexadecanoyl-[acp] + NAD+ <=> trans-Hexadec-2-enoyl-[acp] + NADH + H+ (R04969, EC 1.3.1.9). Catalysed by enoyl-[acyl-carrier protein] reductase I: fabI. Alternatively: Hexadecanoyl-[acp] + NADP+ <=> trans-Hexadec-2-enoyl-[acp] + NADPH + H+ (R04970, EC 1.3.1.10, 1.3.1.104). Catalysed by enoyl-[acyl-carrier protein] reductase I: fabI; enoyl-[acyl-carrier protein] reductase III: fabL.

[beta-Oxidation (module M00087, complete in this genome)]
1) Palmitoyl-CoA <=> trans-Hexadec-2-enoyl-CoA. Palmitoyl-CoA + FAD <=> trans-Hexadec-2-enoyl-CoA + FADH2 (R01279, EC 1.3.8.7). Catalysed by acyl-CoA dehydrogenase: D3873_01805.
2) trans-Hexadec-2-enoyl-CoA <=> (S)-3-Hydroxyhexadecanoyl-CoA. Reaction R04738.
3) (S)-3-Hydroxyhexadecanoyl-CoA <=> 3-Oxopalmitoyl-CoA. (S)-3-Hydroxyhexadecanoyl-CoA + NAD+ <=> 3-Oxopalmitoyl-CoA + NADH + H+ (R04737, EC 1.1.1.35). Catalysed by 3-hydroxyacyl-CoA dehydrogenase: D3873_09280.
4) 3-Oxopalmitoyl-CoA <=> Tetradecanoyl-CoA + Acetyl-CoA. Reaction R03991.
5) Tetradecanoyl-CoA <=> trans-Tetradec-2-enoyl-CoA. Tetradecanoyl-CoA + FAD <=> trans-Tetradec-2-enoyl-CoA + FADH2 (R03990, EC 1.3.8.7). Catalysed by acyl-CoA dehydrogenase: D3873_01805.
6) trans-Tetradec-2-enoyl-CoA <=> (S)-3-Hydroxytetradecanoyl-CoA. Reaction R04740.
7) (S)-3-Hydroxytetradecanoyl-CoA <=> 3-Oxotetradecanoyl-CoA. (S)-3-Hydroxytetradecanoyl-CoA + NAD+ <=> 3-Oxotetradecanoyl-CoA + NADH (R04739, EC 1.1.1.35). Catalysed by 3-hydroxyacyl-CoA dehydrogenase: D3873_09280.
8) 3-Oxotetradecanoyl-CoA <=> Lauroyl-CoA + Acetyl-CoA. Reaction R03858.
9) Lauroyl-CoA <=> 2-trans-Dodecenoyl-CoA. Lauroyl-CoA + FAD <=> 2-trans-Dodecenoyl-CoA + FADH2 (R03857, EC 1.3.8.7). Catalysed by acyl-CoA dehydrogenase: D3873_01805.
10) 2-trans-Dodecenoyl-CoA <=> (S)-3-Hydroxydodecanoyl-CoA. Reaction R04170.
11) (S)-3-Hydroxydodecanoyl-CoA <=> 3-Oxododecanoyl-CoA. (S)-3-Hydroxydodecanoyl-CoA + NAD+ <=> 3-Oxododecanoyl-CoA + NADH + H+ (R04741, EC 1.1.1.35). Catalysed by 3-hydroxyacyl-CoA dehydrogenase: D3873_09280.
12) 3-Oxododecanoyl-CoA <=> Decanoyl-CoA + Acetyl-CoA. Reaction R04742.
13) Decanoyl-CoA <=> trans-Dec-2-enoyl-CoA. Decanoyl-CoA + FAD <=> trans-Dec-2-enoyl-CoA + FADH2 (R04754, EC 1.3.8.7). Catalysed by acyl-CoA dehydrogenase: D3873_01805.
14) trans-Dec-2-enoyl-CoA <=> (S)-Hydroxydecanoyl-CoA. Reaction R04744.
15) (S)-Hydroxydecanoyl-CoA <=> 3-Oxodecanoyl-CoA. (S)-Hydroxydecanoyl-CoA + NAD+ <=> 3-Oxodecanoyl-CoA + NADH + H+ (R04743, EC 1.1.1.35). Catalysed by 3-hydroxyacyl-CoA dehydrogenase: D3873_09280.
16) 3-Oxodecanoyl-CoA <=> Octanoyl-CoA + Acetyl-CoA. Reaction R03778.
17) Octanoyl-CoA <=> trans-Oct-2-enoyl-CoA. Octanoyl-CoA + FAD <=> trans-Oct-2-enoyl-CoA + FADH2 (R03777, EC 1.3.8.7). Catalysed by acyl-CoA dehydrogenase: D3873_01805.
18) trans-Oct-2-enoyl-CoA <=> (S)-3-Hydroxyoctanoyl-CoA. Reaction R04746.
19) (S)-3-Hydroxyoctanoyl-CoA <=> 3-Oxooctanoyl-CoA. (S)-3-Hydroxyoctanoyl-CoA + NAD+ <=> 3-Oxooctanoyl-CoA + NADH + H+ (R04745, EC 1.1.1.35). Catalysed by 3-hydroxyacyl-CoA dehydrogenase: D3873_09280.
20) 3-Oxooctanoyl-CoA <=> Hexanoyl-CoA + Acetyl-CoA. Reaction R04747.
21) Hexanoyl-CoA <=> trans-Hex-2-enoyl-CoA. Hexanoyl-CoA + FAD <=> trans-Hex-2-enoyl-CoA + FADH2 (R04751, EC 1.3.8.1, 1.3.8.7). Catalysed by butyryl-CoA dehydrogenase: D3873_02540; acyl-CoA dehydrogenase: D3873_01805.
22) trans-Hex-2-enoyl-CoA <=> (S)-Hydroxyhexanoyl-CoA. Reaction R04749.
23) (S)-Hydroxyhexanoyl-CoA <=> 3-Oxohexanoyl-CoA. (S)-Hydroxyhexanoyl-CoA + NAD+ <=> 3-Oxohexanoyl-CoA + NADH + H+ (R04748, EC 1.1.1.35). Catalysed by 3-hydroxyacyl-CoA dehydrogenase: D3873_09280.
24) 3-Oxohexanoyl-CoA <=> Butanoyl-CoA + Acetyl-CoA. Acetyl-CoA + Butanoyl-CoA <=> CoA + 3-Oxohexanoyl-CoA (R01177, EC 2.3.1.9). Catalysed by acetyl-CoA C-acetyltransferase: D3873_02525, D3873_05355.
25) Butanoyl-CoA <=> Crotonoyl-CoA. Butanoyl-CoA + FAD <=> FADH2 + Crotonoyl-CoA (R01175, EC 1.3.8.1, 1.3.8.7). Catalysed by butyryl-CoA dehydrogenase: D3873_02540; acyl-CoA dehydrogenase: D3873_01805.
26) Crotonoyl-CoA <=> (S)-3-Hydroxybutanoyl-CoA. Reaction R03026.
27) (S)-3-Hydroxybutanoyl-CoA <=> Acetoacetyl-CoA. (S)-3-Hydroxybutanoyl-CoA + NAD+ <=> Acetoacetyl-CoA + NADH + H+ (R01975, EC 1.1.1.35). Catalysed by 3-hydroxyacyl-CoA dehydrogenase: D3873_09280.
28) Acetoacetyl-CoA <=> Acetyl-CoA. 2 Acetyl-CoA <=> CoA + Acetoacetyl-CoA (R00238, EC 2.3.1.9). Catalysed by acetyl-CoA C-acetyltransferase: D3873_02525, D3873_05355.

[Histidine biosynthesis, PRPP => histidine (module M00026, complete in this genome)]
1) 5-Phospho-alpha-D-ribose 1-diphosphate <=> 1-(5-Phospho-D-ribosyl)-ATP. 1-(5-Phospho-D-ribosyl)-ATP + Diphosphate <=> ATP + 5-Phospho-alpha-D-ribose 1-diphosphate (R01071, EC 2.4.2.17). Catalysed by ATP phosphoribosyltransferase regulatory subunit: D3873_00650.
2) 1-(5-Phospho-D-ribosyl)-ATP <=> Phosphoribosyl-AMP. 1-(5-Phospho-D-ribosyl)-ATP + H2O <=> Phosphoribosyl-AMP + Diphosphate (R04035, EC 3.6.1.31). Catalysed by phosphoribosyl-AMP cyclohydrolase / phosphoribosyl-ATP pyrophosphohydrolase: D3873_00685.
3) Phosphoribosyl-AMP <=> 5-(5-Phospho-D-ribosylaminoformimino)-1-(5-phosphoribosyl)-imidazole-4-carboxamide. Phosphoribosyl-AMP + H2O <=> 5-(5-Phospho-D-ribosylaminoformimino)-1-(5-phosphoribosyl)-imidazole-4-carboxamide (R04037, EC 3.5.4.19). Catalysed by phosphoribosyl-AMP cyclohydrolase / phosphoribosyl-ATP pyrophosphohydrolase: D3873_00685.
4) 5-(5-Phospho-D-ribosylaminoformimino)-1-(5-phosphoribosyl)-imidazole-4-carboxamide <=> N-(5'-Phospho-D-1'-ribulosylformimino)-5-amino-1-(5''-phospho-D-ribosyl)-4-imidazolecarboxamide (R04640, EC 5.3.1.16). Catalysed by phosphoribosylformimino-5-aminoimidazole carboxamide ribotide isomerase: hisA (D3873_00675).
5) N-(5'-Phospho-D-1'-ribulosylformimino)-5-amino-1-(5''-phospho-D-ribosyl)-4-imidazolecarboxamide <=> D-erythro-1-(Imidazol-4-yl)glycerol 3-phosphate. N-(5'-Phospho-D-1'-ribulosylformimino)-5-amino-1-(5''-phospho-D-ribosyl)-4-imidazolecarboxamide + L-Glutamine <=> D-erythro-1-(Imidazol-4-yl)glycerol 3-phosphate + 1-(5'-Phosphoribosyl)-5-amino-4-imidazolecarboxamide + L-Glutamate (R04558, EC 4.3.2.10). Catalysed by imidazole glycerol-phosphate synthase subunit HisF: hisF (D3873_00680); imidazole glycerol-phosphate synthase subunit HisH: hisH (D3873_00670).
6) D-erythro-1-(Imidazol-4-yl)glycerol 3-phosphate <=> 3-(Imidazol-4-yl)-2-oxopropyl phosphate. D-erythro-1-(Imidazol-4-yl)glycerol 3-phosphate <=> 3-(Imidazol-4-yl)-2-oxopropyl phosphate + H2O (R03457, EC 4.2.1.19). Catalysed by imidazoleglycerol-phosphate dehydratase: hisB (D3873_00665).
7) 3-(Imidazol-4-yl)-2-oxopropyl phosphate <=> L-Histidinol phosphate. Reaction R03243.
8) L-Histidinol phosphate <=> L-Histidinol. L-Histidinol phosphate + H2O <=> L-Histidinol + Orthophosphate (R03013, EC 3.1.3.15). Catalysed by histidinol-phosphatase (PHP family): hisJ (D3873_00645).
9) L-Histidinol <=> L-Histidinal. L-Histidinol + NAD+ <=> L-Histidinal + NADH + H+ (R03012, EC 1.1.1.23). Catalysed by histidinol dehydrogenase: hisD (D3873_00660).
10) L-Histidinal <=> L-Histidine. L-Histidinal + H2O + NAD+ <=> L-Histidine + NADH + H+ (R01163, EC 1.1.1.23). Catalysed by histidinol dehydrogenase: hisD.

[De novo purine biosynthesis, PRPP + glutamine => IMP (module M00048, complete in this genome)]
1) 5-Phospho-alpha-D-ribose 1-diphosphate + L-Glutamine <=> 5-Phosphoribosylamine. Reaction R01072.
2) 5-Phosphoribosylamine <=> 5'-Phosphoribosylglycinamide. ATP + 5-Phosphoribosylamine + Glycine <=> ADP + Orthophosphate + 5'-Phosphoribosylglycinamide (R04144, EC 6.3.4.13). Catalysed by phosphoribosylamine---glycine ligase: purD (D3873_10760).
3) 5'-Phosphoribosylglycinamide <=> 5'-Phosphoribosyl-N-formylglycinamide. 10-Formyltetrahydrofolate + 5'-Phosphoribosylglycinamide <=> Tetrahydrofolate + 5'-Phosphoribosyl-N-formylglycinamide (R04325, EC 2.1.2.2). Catalysed by phosphoribosylglycinamide formyltransferase 1: purN (D3873_10770).
4) 5'-Phosphoribosyl-N-formylglycinamide <=> 2-(Formamido)-N1-(5'-phosphoribosyl)acetamidine. ATP + 5'-Phosphoribosyl-N-formylglycinamide + L-Glutamine + H2O <=> ADP + Orthophosphate + 2-(Formamido)-N1-(5'-phosphoribosyl)acetamidine + L-Glutamate (R04463, EC 6.3.5.3). Catalysed by phosphoribosylformylglycinamidine synthase subunit PurS: purS (D3873_10795); phosphoribosylformylglycinamidine synthase subunit PurQ / glutaminase: purQ (D3873_10790); phosphoribosylformylglycinamidine synthase subunit PurL: purL (D3873_10785).
5) 2-(Formamido)-N1-(5'-phosphoribosyl)acetamidine <=> Aminoimidazole ribotide. Reaction R04208.
6) Aminoimidazole ribotide <=> 5-Carboxyamino-1-(5-phospho-D-ribosyl)imidazole. ATP + Aminoimidazole ribotide + HCO3- <=> ADP + Orthophosphate + 5-Carboxyamino-1-(5-phospho-D-ribosyl)imidazole (R07404, EC 6.3.4.18). Catalysed by 5-(carboxyamino)imidazole ribonucleotide synthase: purK (D3873_10810).
7) 5-Carboxyamino-1-(5-phospho-D-ribosyl)imidazole <=> 1-(5-Phospho-D-ribosyl)-5-amino-4-imidazolecarboxylate (R07405, EC 5.4.99.18). Catalysed by 5-(carboxyamino)imidazole ribonucleotide mutase: purE (D3873_10815).
8) 1-(5-Phospho-D-ribosyl)-5-amino-4-imidazolecarboxylate <=> 1-(5'-Phosphoribosyl)-5-amino-4-(N-succinocarboxamide)-imidazole. Reaction R04591.
9) 1-(5'-Phosphoribosyl)-5-amino-4-(N-succinocarboxamide)-imidazole <=> 1-(5'-Phosphoribosyl)-5-amino-4-imidazolecarboxamide. Reaction R04559.
10) 1-(5'-Phosphoribosyl)-5-amino-4-imidazolecarboxamide <=> 1-(5'-Phosphoribosyl)-5-formamido-4-imidazolecarboxamide. 10-Formyltetrahydrofolate + 1-(5'-Phosphoribosyl)-5-amino-4-imidazolecarboxamide <=> Tetrahydrofolate + 1-(5'-Phosphoribosyl)-5-formamido-4-imidazolecarboxamide (R04560, EC 2.1.2.3). Catalysed by phosphoribosylaminoimidazolecarboxamide formyltransferase / IMP cyclohydrolase: purH (D3873_10765).
11) 1-(5'-Phosphoribosyl)-5-formamido-4-imidazolecarboxamide <=> IMP. IMP + H2O <=> 1-(5'-Phosphoribosyl)-5-formamido-4-imidazolecarboxamide (R01127, EC 3.5.4.10). Catalysed by phosphoribosylaminoimidazolecarboxamide formyltransferase / IMP cyclohydrolase: purH.

[Citrate cycle, second carbon oxidation, 2-oxoglutarate => oxaloacetate (module M00011, complete in this genome)]
1) 2-Oxoglutarate + Enzyme N6-(lipoyl)lysine => [Dihydrolipoyllysine-residue succinyltransferase] S-succinyldihydrolipoyllysine. Reaction R00621 then R03316 or R01700.
2) [Dihydrolipoyllysine-residue succinyltransferase] S-succinyldihydrolipoyllysine => Succinyl-CoA + Enzyme N6-(dihydrolipoyl)lysine. Succinyl-CoA + Enzyme N6-(dihydrolipoyl)lysine <=> CoA + [Dihydrolipoyllysine-residue succinyltransferase] S-succinyldihydrolipoyllysine (R02570, EC 2.3.1.61). Catalysed by 2-oxoglutarate dehydrogenase E2 component (dihydrolipoamide succinyltransferase): odhB (D3873_06030).
3) Enzyme N6-(dihydrolipoyl)lysine <=> Enzyme N6-(lipoyl)lysine. Enzyme N6-(dihydrolipoyl)lysine + NAD+ <=> Enzyme N6-(lipoyl)lysine + NADH + H+ (R07618, EC 1.8.1.4). Catalysed by dihydrolipoyl dehydrogenase: lpdA (D3873_04145), lpdA (D3873_06370).
Alternative to steps 1-2: 2-Oxoglutarate <=> Succinyl-CoA. 2 Reduced ferredoxin + Succinyl-CoA + CO2 + 2 H+ <=> 2 Oxidized ferredoxin + 2-Oxoglutarate + CoA (R01197, EC 1.2.7.11, 1.2.7.3). Catalysed by 2-oxoglutarate/2-oxoacid ferredoxin oxidoreductase subunit alpha: D3873_05220; 2-oxoglutarate/2-oxoacid ferredoxin oxidoreductase subunit beta: D3873_05225.
4) Succinyl-CoA <=> Succinate. ATP + Succinate + CoA <=> ADP + Orthophosphate + Succinyl-CoA (R00405, EC 6.2.1.5). Catalysed by succinyl-CoA synthetase alpha subunit: sucD (D3873_04780); succinyl-CoA synthetase beta subunit: D3873_04775.
5) Succinate <=> Fumarate. Quinone + Succinate <=> Hydroquinone + Fumarate (R02164, EC 1.3.5.1). Catalysed by succinate dehydrogenase flavoprotein subunit: D3873_07725; succinate dehydrogenase iron-sulfur subunit: D3873_07720; succinate dehydrogenase cytochrome b subunit: D3873_07730.
6) Fumarate <=> (S)-Malate. (S)-Malate <=> Fumarate + H2O (R01082, EC 4.2.1.2). Catalysed by fumarate hydratase, class I: D3873_10400; fumarate hydratase, class II: fumC (D3873_01525).
7) (S)-Malate <=> Oxaloacetate. (S)-Malate + NAD+ <=> Oxaloacetate + NADH + H+ (R00342, EC 1.1.1.37). Catalysed by malate dehydrogenase: mdh (D3873_07940). Alternatively: (S)-Malate + Quinone <=> Oxaloacetate + Hydroquinone (R00361, EC 1.1.5.4). Catalysed by malate dehydrogenase (quinone): mqo (D3873_00840).

[PreQ1 biosynthesis, GTP => 7-Aminomethyl-7-deazaguanine (module M00988, complete in this genome)]
1) GTP <=> Formamidopyrimidine nucleoside triphosphate. GTP + H2O <=> Formamidopyrimidine nucleoside triphosphate (R00428, EC 3.5.4.16). Catalysed by GTP cyclohydrolase IA: folE (D3873_05605).
2) Formamidopyrimidine nucleoside triphosphate <=> 2,5-Diaminopyrimidine nucleoside triphosphate. Formamidopyrimidine nucleoside triphosphate + H2O <=> 2,5-Diaminopyrimidine nucleoside triphosphate + Formate (R05046, EC 3.5.4.16). Catalysed by GTP cyclohydrolase IA: folE.
3) 2,5-Diaminopyrimidine nucleoside triphosphate <=> 2,5-Diamino-6-(5'-triphosphoryl-3',4'-trihydroxy-2'-oxopentyl)-amino-4-oxopyrimidine (R05048, EC 3.5.4.16). Catalysed by GTP cyclohydrolase IA: folE.
4) 2,5-Diamino-6-(5'-triphosphoryl-3',4'-trihydroxy-2'-oxopentyl)-amino-4-oxopyrimidine <=> 7,8-Dihydroneopterin 3'-triphosphate. 7,8-Dihydroneopterin 3'-triphosphate + H2O <=> 2,5-Diamino-6-(5'-triphosphoryl-3',4'-trihydroxy-2'-oxopentyl)-amino-4-oxopyrimidine (R04639, EC 3.5.4.16). Catalysed by GTP cyclohydrolase IA: folE.
5) 7,8-Dihydroneopterin 3'-triphosphate <=> 6-Carboxy-5,6,7,8-tetrahydropterin. Reaction R09959.
6) 6-Carboxy-5,6,7,8-tetrahydropterin <=> 7-Carboxy-7-carbaguanine. 6-Carboxy-5,6,7,8-tetrahydropterin <=> 7-Carboxy-7-carbaguanine + Ammonia (R10002, EC 4.3.99.3). Catalysed by 7-carboxy-7-deazaguanine synthase: queE (D3873_00985).
7) 7-Carboxy-7-carbaguanine <=> 7-Cyano-7-carbaguanine. 2 ATP + Ammonia + 7-Carboxy-7-carbaguanine <=> 2 AMP + 2 Diphosphate + 7-Cyano-7-carbaguanine (R09978, EC 6.3.4.20). Catalysed by 7-cyano-7-deazaguanine synthase: queC (D3873_00995).
8) 7-Cyano-7-carbaguanine <=> 7-Aminomethyl-7-carbaguanine. 7-Aminomethyl-7-carbaguanine + 2 NADP+ <=> 7-Cyano-7-carbaguanine + 2 NADPH + 2 H+ (R07605, EC 1.7.1.13). Catalysed by 7-cyano-7-deazaguanine reductase: queF (D3873_00980).

[Lysine biosynthesis, acetyl-DAP pathway, aspartate => lysine (module M00525, complete in this genome)]
1) L-Aspartate <=> 4-Phospho-L-aspartate. ATP + L-Aspartate <=> ADP + 4-Phospho-L-aspartate (R00480, EC 2.7.2.4). Catalysed by aspartate kinase: D3873_04290.
2) 4-Phospho-L-aspartate <=> L-Aspartate 4-semialdehyde. Reaction R02291.
3) L-Aspartate 4-semialdehyde <=> (2S,4S)-4-Hydroxy-2,3,4,5-tetrahydrodipicolinate. L-Aspartate 4-semialdehyde + Pyruvate <=> (2S,4S)-4-Hydroxy-2,3,4,5-tetrahydrodipicolinate + H2O (R10147, EC 4.3.3.7). Catalysed by 4-hydroxy-tetrahydrodipicolinate synthase: dapA (D3873_05125).
4) (2S,4S)-4-Hydroxy-2,3,4,5-tetrahydrodipicolinate <=> 2,3,4,5-Tetrahydrodipicolinate. Reaction R04198 or R04199.
5) 2,3,4,5-Tetrahydrodipicolinate <=> N-Acetyl-L-2-amino-6-oxopimelate. 2,3,4,5-Tetrahydrodipicolinate + Acetyl-CoA + H2O <=> N-Acetyl-L-2-amino-6-oxopimelate + CoA (R04364, EC 2.3.1.89). Catalysed by tetrahydrodipicolinate N-acetyltransferase: dapD (D3873_03995).
6) N-Acetyl-L-2-amino-6-oxopimelate <=> N6-Acetyl-LL-2,6-diaminoheptanedioate. Reaction R04467.
7) N6-Acetyl-LL-2,6-diaminoheptanedioate <=> LL-2,6-Diaminoheptanedioate. Reaction R02733.
8) LL-2,6-Diaminoheptanedioate <=> meso-2,6-Diaminoheptanedioate (R02735, EC 5.1.1.7). Catalysed by diaminopimelate epimerase: dapF (D3873_06005).
9) meso-2,6-Diaminoheptanedioate <=> L-Lysine. meso-2,6-Diaminoheptanedioate <=> L-Lysine + CO2 (R00451, EC 4.1.1.20). Catalysed by diaminopimelate decarboxylase: lysA (D3873_05420).

[Shikimate pathway, phosphoenolpyruvate + erythrose-4P => chorismate (module M00022, complete in this genome)]
1) Phosphoenolpyruvate + D-Erythrose 4-phosphate <=> 2-Dehydro-3-deoxy-D-arabino-heptonate 7-phosphate. Phosphoenolpyruvate + D-Erythrose 4-phosphate + H2O <=> 2-Dehydro-3-deoxy-D-arabino-heptonate 7-phosphate + Orthophosphate (R01826, EC 2.5.1.54). Catalysed by 3-deoxy-7-phosphoheptulonate synthase / chorismate mutase: aroF (D3873_08175).
2) 2-Dehydro-3-deoxy-D-arabino-heptonate 7-phosphate <=> 3-Dehydroquinate. Reaction R03083.
3) 3-Dehydroquinate <=> 3-Dehydroshikimate. 3-Dehydroquinate <=> 3-Dehydroshikimate + H2O (R03084, EC 4.2.1.10). Catalysed by 3-dehydroquinate dehydratase II: aroQ (D3873_06515).
4) 3-Dehydroshikimate <=> Shikimate. Shikimate + NADP+ <=> 3-Dehydroshikimate + NADPH + H+ (R02413, EC 1.1.1.25). Catalysed by shikimate dehydrogenase: aroE (D3873_07225).
5) Shikimate <=> Shikimate 3-phosphate. Reaction R02412.
6) Shikimate 3-phosphate <=> 5-O-(1-Carboxyvinyl)-3-phosphoshikimate. Phosphoenolpyruvate + Shikimate 3-phosphate <=> Orthophosphate + 5-O-(1-Carboxyvinyl)-3-phosphoshikimate (R03460, EC 2.5.1.19). Catalysed by 3-phosphoshikimate 1-carboxyvinyltransferase: aroA (D3873_05665).
7) 5-O-(1-Carboxyvinyl)-3-phosphoshikimate <=> Chorismate. Reaction R01714.

[Gluconeogenesis, oxaloacetate => fructose-6P (module M00003, complete in this genome)]
1) Oxaloacetate <=> Phosphoenolpyruvate. ATP + Oxaloacetate <=> ADP + Phosphoenolpyruvate + CO2 (R00341, EC 4.1.1.49). Catalysed by phosphoenolpyruvate carboxykinase (ATP): pckA (D3873_08395).
2) Phosphoenolpyruvate <=> 2-Phospho-D-glycerate. Reaction R00658.
3) 2-Phospho-D-glycerate <=> 3-Phospho-D-glycerate (R01518, EC 5.4.2.12). Catalysed by 2,3-bisphosphoglycerate-independent phosphoglycerate mutase: D3873_09535.
4) 3-Phospho-D-glycerate <=> 3-Phospho-D-glyceroyl phosphate. Reaction R01512.
5) 3-Phospho-D-glyceroyl phosphate <=> D-Glyceraldehyde 3-phosphate. D-Glyceraldehyde 3-phosphate + Orthophosphate + NAD+ <=> 3-Phospho-D-glyceroyl phosphate + NADH + H+ (R01061, EC 1.2.1.12). Catalysed by glyceraldehyde 3-phosphate dehydrogenase (phosphorylating): gap (D3873_09550).
6) D-Glyceraldehyde 3-phosphate <=> Glycerone phosphate. Reaction R01015.
7) Glycerone phosphate + D-Glyceraldehyde 3-phosphate <=> D-Fructose 1,6-bisphosphate. Reaction R01068.
8) D-Fructose 1,6-bisphosphate <=> D-Fructose 6-phosphate. D-Fructose 1,6-bisphosphate + H2O <=> D-Fructose 6-phosphate + Orthophosphate (R00762, EC 3.1.3.11). Catalysed by fructose-1,6-bisphosphatase II: glpX (D3873_02600).

[Pentose phosphate pathway, non-oxidative phase, fructose-6P => ribose-5P (module M00007, complete in this genome)]
1) D-Fructose 6-phosphate + D-Glyceraldehyde 3-phosphate <=> D-Erythrose 4-phosphate + D-Xylulose 5-phosphate (R01067, EC 2.2.1.1). Catalysed by transketolase: tkt (D3873_05330).
2) D-Erythrose 4-phosphate + D-Fructose 6-phosphate <=> Sedoheptulose 7-phosphate + D-Glyceraldehyde 3-phosphate. Sedoheptulose 7-phosphate + D-Glyceraldehyde 3-phosphate <=> D-Erythrose 4-phosphate + D-Fructose 6-phosphate (R08575, EC 2.2.1.2). Catalysed by transaldolase: fsa (D3873_02590).
3) Sedoheptulose 7-phosphate + D-Glyceraldehyde 3-phosphate <=> D-Ribose 5-phosphate + D-Xylulose 5-phosphate (R01641, EC 2.2.1.1). Catalysed by transketolase: tkt.
4) D-Xylulose 5-phosphate <=> D-Ribulose 5-phosphate. Reaction R01529.
5) D-Ribulose 5-phosphate <=> D-Ribose 5-phosphate. D-Ribose 5-phosphate <=> D-Ribulose 5-phosphate (R01056, EC 5.3.1.6). Catalysed by ribose 5-phosphate isomerase B: rpiB (D3873_02650).

[Fatty acid biosynthesis, initiation (module M00082, complete in this genome)]
1) Acetyl-CoA <=> Malonyl-CoA. ATP + Acetyl-CoA + HCO3- <=> ADP + Orthophosphate + Malonyl-CoA (R00742, EC 6.4.1.2). Catalysed by acetyl-CoA carboxylase, biotin carboxylase subunit: D3873_04365, accC (D3873_06470); acetyl-CoA carboxylase carboxyl transferase subunit alpha: D3873_07975; acetyl-CoA carboxylase carboxyl transferase subunit beta: D3873_07980; acetyl-CoA carboxylase biotin carboxyl carrier protein: D3873_04370, accB (D3873_06475).
2) Malonyl-CoA <=> Malonyl-[acyl-carrier protein]. Malonyl-CoA + Acyl-carrier protein <=> CoA + Malonyl-[acyl-carrier protein] (R01626, EC 2.3.1.39). Catalysed by [acyl-carrier-protein] S-malonyltransferase: fabD (D3873_04685).
3) From the substrate of step 1: Acetyl-CoA <=> Acetyl-[acyl-carrier protein]. Reaction R01624.
4) Acetyl-[acyl-carrier protein] + Malonyl-[acyl-carrier protein] <=> Acetoacetyl-[acp]. Reaction R04355 (fabF), as in step 1 of module M00083.
Alternative to steps 3-4: Acetyl-CoA + Malonyl-[acyl-carrier protein] <=> Acetoacetyl-[acp]. Acetyl-CoA + Malonyl-[acyl-carrier protein] <=> Acetoacetyl-[acp] + CoA + CO2 (R10707, EC 2.3.1.180). Catalysed by 3-oxoacyl-[acyl-carrier-protein] synthase III: D3873_03635.

[Histidine degradation, histidine => N-formiminoglutamate => glutamate (module M00045, complete in this genome)]
1) L-Histidine <=> Urocanate. L-Histidine <=> Urocanate + Ammonia (R01168, EC 4.3.1.3). Catalysed by histidine ammonia-lyase: hutH (D3873_09355).
2) Urocanate <=> 4-Imidazolone-5-propanoate. 4-Imidazolone-5-propanoate <=> Urocanate + H2O (R02914, EC 4.2.1.49). Catalysed by urocanate hydratase: hutU (D3873_12750).
3) 4-Imidazolone-5-propanoate <=> N-Formimino-L-glutamate. Reaction R02288.
4) N-Formimino-L-glutamate <=> N-Formyl-L-glutamate. Reaction R02286.
5) N-Formyl-L-glutamate <=> L-Glutamate. Reaction R00525.
Alternative to steps 4-5: N-Formimino-L-glutamate <=> L-Glutamate. N-Formimino-L-glutamate + H2O <=> L-Glutamate + Formamide (R02285, EC 3.5.3.8). Catalysed by formiminoglutamase: D3873_12740.

[Citrate cycle, first carbon oxidation, oxaloacetate => 2-oxoglutarate (module M00010, complete in this genome)]
1) Oxaloacetate + Acetyl-CoA <=> Citrate. Reaction R00351.
2) Citrate <=> Isocitrate. Citrate <=> cis-Aconitate + H2O (R01325, EC 4.2.1.3). Catalysed by aconitate hydratase A / 2-methylisocitrate dehydratase: acnA (D3873_06170). Then: Isocitrate <=> cis-Aconitate + H2O (R01900, EC 4.2.1.3). Catalysed by aconitate hydratase A / 2-methylisocitrate dehydratase: acnA. Alternatively: Citrate <=> Isocitrate (R01324, EC 4.2.1.3). Catalysed by aconitate hydratase A / 2-methylisocitrate dehydratase: acnA.
3) Isocitrate <=> 2-Oxoglutarate. Reaction R01899 then R00268 or R00267 or R00709.
